Cardiolipin Biosynthesis CL(18:4(6Z,9Z,12Z,15Z)/18:0/18:0/18:0) (SMP0219480)

Organism: Homo sapiens
Category: Metabolite Pathway / Metabolic

Summary:
Cardiolipin (CL) is an important component of the inner mitochondrial membrane where it constitutes about 20% of the total lipid composition. It is essential for the optimal function of numerous enzymes that are involved in mitochondrial energy metabolism (Wikipedia). Cardiolipin biosynthesis occurs mainly in the mitochondria, but there also exists an alternative synthesis route for CDP-diacylglycerol that takes place in the endoplasmic reticulum. This second route may supplement this pathway. All membrane-localized enzymes are coloured dark green in the image. First, dihydroxyacetone phosphate (or glycerone phosphate) from glycolysis is used by the cytosolic enzyme glycerol-3-phosphate dehydrogenase [NAD(+)] to synthesize sn-glycerol 3-phosphate. Second, the mitochondrial outer membrane enzyme glycerol-3-phosphate acyltransferase esterifies an acyl-group to the sn-1 position of sn-glycerol 3-phosphate to form 1-acyl-sn-glycerol 3-phosphate (lysophosphatidic acid or LPA). Third, the enzyme 1-acyl-sn-glycerol-3-phosphate acyltransferase converts LPA into phosphatidic acid (PA or 1,2-diacyl-sn-glycerol 3-phosphate) by esterifying an acyl-group to the sn-2 position of the glycerol backbone. PA is then transferred to the inner mitochondrial membrane to continue cardiolipin synthesis. Fourth, magnesium-dependent phosphatidate cytidylyltransferase catalyzes the conversion of PA into CDP-diacylglycerol. Fifth, CDP-diacylglycerol--glycerol-3-phosphate 3-phosphatidyltransferase synthesizes phosphatidylglycerophosphate (PGP). Sixth, phosphatidylglycerophosphatase and protein-tyrosine phosphatase dephosphorylates PGP to form phosphatidylglycerol (PG). Last, cardiolipin synthase catalyzes the synthesis of cardiolipin by transferring a phosphatidyl group from a second CDP-diacylglycerol to PG. It requires a divalent metal cation cofactor.

Reactions among these elements:
1. Dihydroxyacetone phosphate + NADH => Glycerol 3-phosphate + NAD; catalyst: Glycerol-3-phosphate dehydrogenase [NAD(+)], cytoplasmic (GPD1)
2. Stearidonoyl-CoA + Glycerol 3-phosphate => Coenzyme A + LysoPA(18:4(6Z,9Z,12Z,15Z)/0:0); catalyst: Glycerol-3-phosphate acyltransferase (GPAM)

Proteins:
Glycerol-3-phosphate dehydrogenase [NAD(+)], cytoplasmic (GPD1, P21695); 1-Acyl-sn-glycerol-3-phosphate acyltransferase epsilon (AGPAT5, Q9NUQ2); Phosphatidate cytidylyltransferase 2 (CDS2, O95674); CDP-diacylglycerol--glycerol-3-phosphate 3-phosphatidyltransferase, mitochondrial (PGS1, Q32NB8); Phosphatidylglycerophosphatase and protein-tyrosine phosphatase 1 (PTPMT1, Q8WUK0); Cardiolipin synthase (CRLS1, Q9UJA2); Glycerol-3-phosphate acyltransferase

Genes in the diagram:
GPAM

Metabolites:
CDP-DG(18:0/18:0); Coenzyme A; Cytidine monophosphate; Cytidine triphosphate; Dihydroxyacetone phosphate; Glycerol 3-phosphate; Hydrogen Ion; LysoPA(18:4(6Z,9Z,12Z,15Z)/0:0); NAD; NADH; PA(18:4(6Z,9Z,12Z,15Z)/18:0); PG(16:0/16:0); Phosphate; Pyrophosphate; Stearidonoyl-CoA; Stearoyl-CoA; Water

References:
PMID 16678169, PMID 21173190, PMID 22409430, PMID 18238778, PMID 24549054, PMID 7772607, PMID 14702039, PMID 17974005